E. coli iJR904 (bioasp/meneco-pp): Inorganic Ion Transport and Metabolism
Organism: an organism or community that the file does not name
84 reactions.
The model file names no subsystems; reactions are grouped by the subsystem or pathway that their identifiers have in BiGG, VMH, KEGG or MetaCyc, so a group may be only a fragment of its pathway.

1. Silver transport out via proton antiport
   Silver [cytosol] + H+ [extraorganism] -> H+ [cytosol] + Silver [extraorganism]

2. Aerobactin reductase
   2 arbtn-fe3 + Reduced FMN -> 2 H+ + FMN C17H19N4O9P + 2 Fe2+ + 2 Aerobactin minus Fe3  (cytosol)

3. Aerobactin secretion (to periplasm)
   Aerobactin minus Fe3 [cytosol] + H+ [periplasm] -> H+ [cytosol] + Aerobactin minus Fe3 [periplasm]

4. Iron (Fe+2) transport out via proton antiport (periplasm)
   Fe2+ [cytosol] + H+ [periplasm] -> H+ [cytosol] + Fe2+ [periplasm]

5. Iron (II) transport via ABC system (periplasm)
   ATP C10H12N5O13P3 [cytosol] + H2O [cytosol] + Fe2+ [periplasm] -> ADP C10H12N5O10P2 [cytosol] + H+ [cytosol] + Phosphate [cytosol] + Fe2+ [cytosol]

6. Iron (II) transport in via proton symport (periplasm)
   Fe2+ [periplasm] + H+ [periplasm] -> H+ [cytosol] + Fe2+ [cytosol]

7. Iron (+2) transport in via permease (no H+)
   Fe2+ [periplasm] -> Fe2+ [cytosol]

8. Ferroxidase, EC 1.16.3.1
   4 Fe2+ + 4 H+ + O2 -> 2 H2O + 4 Iron (Fe3+)  (periplasm)

9. Aerobactin reductase
   2 arbtn-fe3 + Reduced riboflavin -> 2 H+ + Riboflavin C17H20N4O6 + 2 Fe2+ + 2 Aerobactin minus Fe3  (cytosol)

10. Aerobactin Fe-loading reaction (spontaneous)
   Aerobactin minus Fe3 + Iron (Fe3+) -> arbtn-fe3  (extraorganism)

11. Calcium (Ca+2) transport out via proton antiport (periplasm)
   Calcium [cytosol] + H+ [periplasm] -> H+ [cytosol] + Calcium [periplasm]

12. Calcium / sodium antiporter (1:1)
   Calcium [cytosol] + Sodium [periplasm] <-> Calcium [periplasm] + Sodium [cytosol]

13. Cadmium (Cd+2) ABC transporter (periplasm), EC 3.6.3.3, 3.6.3.46
   ATP C10H12N5O13P3 [cytosol] + Cadmium [cytosol] + H2O [cytosol] -> ADP C10H12N5O10P2 [cytosol] + Cadmium [periplasm] + H+ [cytosol] + Phosphate [cytosol]

14. Cadmium (Cd+2) transport out via proton antiport (periplasm)
   Cadmium [cytosol] + H+ [periplasm] -> Cadmium [periplasm] + H+ [cytosol]

15. Chloride transport out via proton antiport (2:1) (periplasm)
   H+ [cytosol] + 2 Chloride [periplasm] -> 2 Chloride [cytosol] + H+ [periplasm]

16. Coprogen(Fe(III)) reductase
   2 Coprogen + FADH2 -> 2 H+ + 2 Fe2+ + FAD + 2 cpgn-un  (cytosol)

17. Coprogen unloaded secretion
   cpgn-un [cytosol] + H+ [periplasm] -> H+ [cytosol] + cpgn-un [periplasm]

18. Coprogen(Fe(III)) reductase
   2 Coprogen + Reduced FMN -> 2 H+ + FMN C17H19N4O9P + 2 Fe2+ + 2 cpgn-un  (cytosol)

19. Coprogen(Fe(III)) reductase
   2 Coprogen + Reduced riboflavin -> 2 H+ + Riboflavin C17H20N4O6 + 2 Fe2+ + 2 cpgn-un  (cytosol)

20. Copper (Cu +1) ABC transporter (periplasm), EC 3.6.3.54
   ATP C10H12N5O13P3 [cytosol] + Cu+ [cytosol] + H2O [cytosol] -> ADP C10H12N5O10P2 [cytosol] + H+ [cytosol] + Cu+ [periplasm] + Phosphate [cytosol]

21. Cuprous Oxidase (Cu+1), EC 1.16.3
   4 Cu+ + 4 H+ + O2 -> 2 H2O + 4 Copper  (periplasm)

22. Copper (Cu+2) ABC transporter (periplasm), EC 3.6.3, 3.6.3.4
   ATP C10H12N5O13P3 [cytosol] + Copper [cytosol] + H2O [cytosol] -> ADP C10H12N5O10P2 [cytosol] + H+ [cytosol] + Phosphate [cytosol] + Copper [periplasm]

23. Cyanide sulfurtransferase (periplasmic), EC 2.8.1.1
   Hydrogen cyanide + Thiosulfate -> Thiocyanate + Sulfite + H+  (periplasm)

24. FMNH2-dependent monooxygenase (methanesulfonate), EC 1.14.14.34, 1.14.14.5, 1.14.14.
   Reduced FMN + Methanesulfonate + O2 -> Sulfite + H+ + FMN C17H19N4O9P + Formaldehyde + H2O  (cytosol)

25. FMNH2-dependent monooxygenase (ethanesulfonate)
   Ethanesulfonate + Reduced FMN + O2 -> Sulfite + H+ + FMN C17H19N4O9P + H2O + Acetaldehyde  (cytosol)

26. FMNH2-dependent monooxygenase (sulfoacetate)
   Reduced FMN + O2 + Sulfoacetate -> Sulfite + H+ + FMN C17H19N4O9P + H2O + Glyoxylate  (cytosol)

27. Iron transport from ferric-dicitrate via ABC system (periplasm)
   ATP C10H12N5O13P3 [cytosol] + H2O [cytosol] + Fe(III)dicitrate [periplasm] -> ADP C10H12N5O10P2 [cytosol] + H+ [cytosol] + Iron (Fe3+) [cytosol] + 2 Citrate [cytosol] + Phosphate [cytosol]

28. Ferric 2,3-dihydroxybenzoylserine transport via ABC system (periplasm)
   ATP C10H12N5O13P3 [cytosol] + H2O [cytosol] + Ferric 2,3-dihydroxybenzoylserine [periplasm] -> ADP C10H12N5O10P2 [cytosol] + H+ [cytosol] + Ferric 2,3-dihydroxybenzoylserine [cytosol] + Phosphate [cytosol]

29. Fe(III)hydroxamate unloaded secretion (extracellular)
   fe3hox-un [periplasm] + H+ [periplasm] -> H+ [cytosol] + fe3hox-un [extraorganism]

30. Fe(III) hydroxamate Fe-loading reaction (spontaneaous)
   Iron (Fe3+) + fe3hox-un -> Fe(III)hydroxamate  (extraorganism)

31. Ferric-dicitrate transport via ABC system (periplasm)
   ATP C10H12N5O13P3 [cytosol] + H2O [cytosol] + Fe(III)hydroxamate [periplasm] -> ADP C10H12N5O10P2 [cytosol] + H+ [cytosol] + Fe(III)hydroxamate [cytosol] + Phosphate [cytosol]

32. Fe(III)hydroxamate reductase
   FADH2 + 2 Fe(III)hydroxamate -> 2 H+ + 2 fe3hox-un + 2 Fe2+ + FAD  (cytosol)

33. Fe(III)hydroxamate reductase
   2 Fe(III)hydroxamate + Reduced FMN -> 2 H+ + FMN C17H19N4O9P + 2 fe3hox-un + 2 Fe2+  (cytosol)

34. Fe(III)hydroxamate reductase
   2 Fe(III)hydroxamate + Reduced riboflavin -> 2 H+ + 2 fe3hox-un + Riboflavin C17H20N4O6 + 2 Fe2+  (cytosol)

35. Ferrichrome reductase
   FADH2 + 2 Ferrichrome -> 2 H+ + 2 fecrm-un + 2 Fe2+ + FAD  (cytosol)

36. Ferrichrome (minus Fe) secretion (to periplasm)
   fecrm-un [cytosol] + H+ [periplasm] -> fecrm-un [periplasm] + H+ [cytosol]

37. Ferrichrome (minus Fe) secretion (to extracellular)
   fecrm-un [periplasm] + H+ [periplasm] -> H+ [cytosol] + fecrm-un [extraorganism]

38. Ferrichrome reductase
   2 Ferrichrome + Reduced FMN -> 2 H+ + FMN C17H19N4O9P + 2 fecrm-un + 2 Fe2+  (cytosol)

39. Fe-enterobactin transport via ABC system (periplasm), EC 3.6.3.34
   ATP C10H12N5O13P3 [cytosol] + H2O [cytosol] + Fe-enterobactin [periplasm] -> ADP C10H12N5O10P2 [cytosol] + H+ [cytosol] + Phosphate [cytosol] + Fe-enterobactin [cytosol]

40. Enterochelin Esterase (Fe containing)
   Fe-enterobactin + 3 H2O -> 3 H+ + Iron (Fe3+) + 3 2,3-dihydroxybenzoylserine  (cytosol)

41. Fe-enterobactin reduction (Fe(III)-unloading)
   2 Fe-enterobactin + Reduced riboflavin -> 2 H+ + 2 Enterochelin + Riboflavin C17H20N4O6 + 2 Fe2+  (cytosol)

42. Enterochelin Esterase, EC 3.1.1
   Enterochelin + 3 H2O -> 3 H+ + 3 2,3-dihydroxybenzoylserine  (cytosol)

43. Enterochelin transport (secretion periplasm)
   Enterochelin [periplasm] + H+ [periplasm] -> H+ [cytosol] + Enterochelin [extraorganism]

44. Enterobactin Fe(III) binding (spontaneous)
   Enterochelin + Iron (Fe3+) -> Fe-enterobactin  (extraorganism)

45. Ferroxamine reductase
   FADH2 + 2 Generic ferrioxamine-Fe-III -> 2 H+ + 2 feoxam-un + 2 Fe2+ + FAD  (cytosol)

46. Ferroxamine (minus Fe3) secretion (to periplasm)
   feoxam-un [cytosol] + H+ [periplasm] -> feoxam-un [periplasm] + H+ [cytosol]

47. Ferroxamine (minus Fe3) secretion (to extracellular)
   feoxam-un [periplasm] + H+ [periplasm] -> H+ [cytosol] + feoxam-un [extraorganism]

48. Ferroxamine reductase
   2 Generic ferrioxamine-Fe-III + Reduced FMN -> 2 H+ + FMN C17H19N4O9P + 2 feoxam-un + 2 Fe2+  (cytosol)

49. Hydrogen sulfide oxidation
   Hydrogen sulfide + 2 O2 -> 2 H+ + Sulfate  (cytosol)

50. Mercury (Hg+2) transport out via proton antiport (periplasm)
   Mercury charged 2 Hg [cytosol] + H+ [periplasm] -> H+ [cytosol] + Mercury charged 2 Hg [periplasm]

51. Magnesium (Mg+2) transport in/out via proton antiport (periplasm)
   2 H+ [cytosol] + Magnesium [periplasm] <-> 2 H+ [periplasm] + Magnesium [cytosol]

52. Magnesium (Mg+2) ABC transporter (ubtake, periplasm), EC 3.6.3.2
   ATP C10H12N5O13P3 [cytosol] + H2O [cytosol] + Magnesium [periplasm] -> ADP C10H12N5O10P2 [cytosol] + H+ [cytosol] + Phosphate [cytosol] + Magnesium [cytosol]

53. Molybdate transport via ABC system (periplasm), EC 3.6.3.29
   ATP C10H12N5O13P3 [cytosol] + H2O [cytosol] + Molybdate [periplasm] -> ADP C10H12N5O10P2 [cytosol] + Molybdate [cytosol] + H+ [cytosol] + Phosphate [cytosol]

54. Sodium proton antiporter (H:NA is 1.5) (periplasm)
   2 Sodium [cytosol] + 3 H+ [periplasm] -> 3 H+ [cytosol] + 2 Sodium [periplasm]

55. Sodium proton antiporter (H:NA is 2) (periplasm)
   Sodium [cytosol] + 2 H+ [periplasm] -> 2 H+ [cytosol] + Sodium [periplasm]

56. Sodium transport out via proton antiport (cytoplasm to periplasm)
   Sodium [cytosol] + H+ [periplasm] -> H+ [cytosol] + Sodium [periplasm]

57. Ammonia reversible transport (periplasm)
   Ammonium [periplasm] <-> Ammonium [cytosol]

58. NO transport (diffusion)
   Nitric oxide [periplasm] <-> Nitric oxide [cytosol]

59. Phosphate reversible transport via symport (periplasm)
   H+ [periplasm] + Phosphate [periplasm] <-> H+ [cytosol] + Phosphate [cytosol]

60. Phosphate transport via ABC system (uptake, periplasm), EC 3.6.3.27
   ATP C10H12N5O13P3 [cytosol] + H2O [cytosol] + Phosphate [periplasm] -> ADP C10H12N5O10P2 [cytosol] + H+ [cytosol] + 2 Phosphate [cytosol]

61. Selenate reductase
   Menaquinol 8 + Selenate -> Menaquinone 8 + H2O + Selenite  (cytosol)

62. Selenate glutathione reductase
   4 Reduced glutathione + 2 H+ + Selenite -> 3 H2O + Oxidized glutathione + Selenodiglutathione  (cytosol)

63. Selenate glutathione reductase II
   Selenodiglutathione + H+ + NADPH -> Reduced glutathione + NADP+ + Glutathiolselenolate  (cytosol)

64. Selenite transport via proton symport (periplasm)
   H+ [periplasm] + Selenite [periplasm] -> H+ [cytosol] + Selenite [cytosol]

65. SO2 transport via diffusion (periplasm)
   Sulfur dioxide [periplasm] <-> Sulfur dioxide [cytosol]

66. Sulfate transport in via proton symport (periplasm to cytoplasm)
   H+ [periplasm] + Sulfate [periplasm] -> H+ [cytosol] + Sulfate [cytosol]

67. Sulfate transport via ABC system (periplasm), EC 3.6.3.25
   ATP C10H12N5O13P3 [cytosol] + H2O [cytosol] + Sulfate [periplasm] -> ADP C10H12N5O10P2 [cytosol] + H+ [cytosol] + Sulfate [cytosol] + Phosphate [cytosol]

68. Thiosulfate transport via ABC system (periplasm), EC 3.6.3.25
   ATP C10H12N5O13P3 [cytosol] + H2O [cytosol] + Thiosulfate [periplasm] -> ADP C10H12N5O10P2 [cytosol] + H+ [cytosol] + Phosphate [cytosol] + Thiosulfate [cytosol]

69. Tungstate transport via ABC system (periplasm), EC 3.6.3.55
   ATP C10H12N5O13P3 [cytosol] + H2O [cytosol] + Tungstate [periplasm] -> ADP C10H12N5O10P2 [cytosol] + H+ [cytosol] + Tungstate [cytosol] + Phosphate [cytosol]

70. Cobalt (Co+2) ABC transporter (periplasm)
   ATP C10H12N5O13P3 [cytosol] + Co2+ [cytosol] + H2O [cytosol] -> ADP C10H12N5O10P2 [cytosol] + Co2+ [periplasm] + H+ [cytosol] + Phosphate [cytosol]

71. Cobalt transport in via permease (no H+)
   Co2+ [periplasm] -> Co2+ [cytosol]

72. Cobalt (Co+2) transport out via proton antiport (periplasm)
   Co2+ [cytosol] + H+ [periplasm] -> Co2+ [periplasm] + H+ [cytosol]

73. Potassium ABC transporter (periplasm), EC 3.6.3.10, 3.6.3.12
   ATP C10H12N5O13P3 [cytosol] + H2O [cytosol] + Potassium [periplasm] -> ADP C10H12N5O10P2 [cytosol] + H+ [cytosol] + Phosphate [cytosol] + Potassium [cytosol]

74. Potassium transport out via proton antiport (periplasm)
   Potassium [cytosol] + H+ [periplasm] -> H+ [cytosol] + Potassium [periplasm]

75. Manganese (Mn+2) transport out via proton antiport (periplasm)
   Manganese [cytosol] + H+ [periplasm] -> H+ [cytosol] + Manganese [periplasm]

76. Manganese transport in via permease (no H+)
   Manganese [periplasm] -> Manganese [cytosol]

77. Nickle (Ni+2) ABC transporter (periplasm), EC 3.6.3.24
   ATP C10H12N5O13P3 [cytosol] + H2O [cytosol] + Nickel [cytosol] -> ADP C10H12N5O10P2 [cytosol] + H+ [cytosol] + Phosphate [cytosol] + Nickel [periplasm]

78. Nickel transport via ABC system (uptake, periplasm), EC 3.6.3.24
   ATP C10H12N5O13P3 [cytosol] + H2O [cytosol] + Nickel [periplasm] -> ADP C10H12N5O10P2 [cytosol] + H+ [cytosol] + Phosphate [cytosol] + Nickel [cytosol]

79. Nickle (Ni+2) transport out via proton antiport (periplasm)
   Nickel [cytosol] + H+ [periplasm] -> H+ [cytosol] + Nickel [periplasm]

80. Nitrite transport in via proton symport, reversible (periplasm)
   H+ [periplasm] + Nitrite [periplasm] <-> Nitrite [cytosol] + H+ [cytosol]

81. Nitrate transport in via nitrite antiport (periplasm)
   Nitrite [cytosol] + Nitrate [periplasm] -> Nitrate [cytosol] + Nitrite [periplasm]

82. Zinc (Zn+2) transport out via proton antiport (periplasm)
   Zinc [cytosol] + H+ [periplasm] -> H+ [cytosol] + Zinc [periplasm]

83. Zinc transport in via permease (no H+)
   Zinc [periplasm] -> Zinc [cytosol]

84. Zinc (Zn+2) transport via ABC system (periplasm), EC 3.6.3.5
   ATP C10H12N5O13P3 [cytosol] + H2O [cytosol] + Zinc [periplasm] -> Zinc [cytosol] + ADP C10H12N5O10P2 [cytosol] + H+ [cytosol] + Phosphate [cytosol]